Cysteine and methionine metabolism in Anabaena cylindrica PCC 7122
Subsystem of KBase model GCF_000317695.1, a genome-scale metabolic model of Anabaena cylindrica PCC 7122. It holds 12 reactions and 17 genes.
The model file names no subsystems; reactions are grouped by the subsystem or pathway that their identifiers have in BiGG, VMH, KEGG or MetaCyc, so a group may be only a fragment of its pathway.

reaction | equation | compartment | EC | gene rule | PMID
rxn00423_c0: acetyl-CoA:L-serine O-acetyltransferase | Acetyl-CoA + L-Serine -> CoA + O-Acetyl-L-serine | cytosol | 2.3.1.30 | ANACY_RS04970 and ANACY_RS01040 | -
rxn00649_c0: O3-acetyl-L-serine:hydrogen-sulfide 2-amino-2-carboxyethyltransferase | H2S + O-Acetyl-L-serine -> Acetate + L-Cysteine | cytosol | 2.5.1.47, 2.5.1.65 | (ANACY_RS28470 and ANACY_RS14315 and ANACY_RS06130 and ANACY_RS17160 and ANACY_RS24330) or ANACY_RS19120 | -
rxn01022_c0: S-methyl-5'-thioadenosine:phosphate S-methyl-5-thio-alpha-D-ribosyl-transferase | Phosphate + 5-Methylthioadenosine <-> Adenine + methylthioribose-1-phosphate | cytosol | 2.4.2.28 | ANACY_RS13385 | -
rxn03057_c0: 5-Methylthio-5-deoxy-D-ribose-1-phosphate ketol-isomerase | methylthioribose-1-phosphate <-> methylthioribulose-1-phosphate | cytosol | 5.3.1.23 | ANACY_RS00485 | -
rxn05092_c0: 1,2-dihydroxy-5-(methylthio)pent-1-en-3-one:oxygen oxidoreductase (formate-forming) | O2 + 1,2-dihydroxy-3-keto-5-methylthiopentene -> Formate + 2 H+ + 4-methylthio 2-oxobutyrate | cytosol | 1.13.11.54 | ANACY_RS05555 | -
rxn00141_c0: S-Adenosyl-L-homocysteine hydrolase | H2O + S-Adenosyl-homocysteine <-> Homocysteine + Adenosine | cytosol | 3.3.1.1 | ANACY_RS25110 | -
rxn00693_c0: 5-Methyltetrahydrofolate:L-homocysteine S-methyltransferase | Homocysteine + 5-Methyltetrahydrofolate <-> L-Methionine + Tetrahydrofolate | cytosol | 2.1.1.13 | ANACY_RS13305 | -
rxn00126_c0: ATP:L-methionine S-adenosyltransferase | H2O + ATP + L-Methionine -> Phosphate + PPi + S-Adenosyl-L-methionine + H+ | cytosol | 2.5.1.6 | ANACY_RS11730 | -
rxn06077_c0: L-methionine:oxidized-thioredoxin S-oxidoreductase | H2O + L-Methionine + trdox <-> L-Methionine S-oxide + trdrd | cytosol | 1.8.4.13, 1.8.4.14 | ANACY_RS15515 | -
rxn06078_c0: O-acetyl-L-homoserine acetate-lyase (L-homocysteine forming) | H2S2O3 + O-Acetyl-L-homoserine + trdrd -> Acetate + H+ + Sulfite + Homocysteine + trdox | cytosol | - | ANACY_RS09425 and ANACY_RS03680 | -
rxn01303_c0: Acetyl-CoA:L-homoserine O-acetyltransferase | Acetyl-CoA + L-Homoserine -> CoA + O-Acetyl-L-homoserine | cytosol | 2.3.1.31 | - | -
rxn00952_c0: O-acetyl-L-homoserine:hydrogen sulfide S-(3-amino-3-carboxypropyl)transferase | H2S + O-Acetyl-L-homoserine -> Acetate + Homocysteine | cytosol | 2.5.1.49, 4.2.99.10 | ANACY_RS09425 and ANACY_RS03680 | -

Genes: ANACY_RS04970, ANACY_RS01040, ANACY_RS28470, ANACY_RS14315, ANACY_RS06130, ANACY_RS17160, ANACY_RS24330, ANACY_RS19120, ANACY_RS00485, ANACY_RS13385, ANACY_RS09425, ANACY_RS03680, ANACY_RS11730, ANACY_RS15515, ANACY_RS05555, ANACY_RS13305, ANACY_RS25110